One subsystem of EMBL GEMs Delftia acidovorans SPH 1, a genome-scale metabolic model of Delftia acidovorans SPH 1: 7 reactions and 8 genes.
The model file names no subsystems; reactions are grouped by the subsystem or pathway that their identifiers have in BiGG, VMH, KEGG or MetaCyc, so a group may be only a fragment of its pathway.

1. 4 Hydroxyphenylpyruvateoxygen oxidoreductase, EC 1.13.11.27
   3-(4-Hydroxyphenyl)pyruvate + O2 -> CO2 + Homogentisate  (cytosol)
   Genes: WP_012206594.1

2. Homogentisateoxygen 1 2 oxidoreductase  decyclizing, EC 1.13.11.5
   O2 + Homogentisate -> H+ + 4 Maleylacetoacetate  (cytosol)

3. Maleylacetoacetate isomerase, EC 5.2.1.2
   4 Maleylacetoacetate -> 4 Fumarylacetoacetate  (cytosol)
   Genes: WP_012205528.1

4. Fumarylacetoacetase, EC 3.7.1.2
   H2O + 4 Fumarylacetoacetate -> Acetoacetate + Fumarate + H+  (cytosol)
   Genes: WP_012203961.1

5. 5 carboxymethyl 2 hydroxymuconate delta isomerase, EC 5.3.3.10
   5-Carboxymethyl-2-hydroxymuconate -> 5-Carboxy-2-oxohept-3-enedioate  (cytosol)

6. 2-hydroxyhepta-2,4-diene-1,7-dioate isomerase
   2-Hydroxyhepta-2-4-dienedioate <-> 2-Oxohept-3-ene-1,7-dioate  (cytosol)
   Genes: WP_012202046.1 or WP_012202047.1 or WP_012207431.1

7. 2-oxo-hept-3-ene-1,7-dioate hydratase, EC 4.2.1.-
   H2O + 2-Oxohept-3-ene-1,7-dioate -> 2,4-Dihydroxyhept-2-enedioate  (cytosol)
   Genes: WP_012203714.1 or WP_043783714.1

Genes: WP_012206594.1, WP_012203961.1, WP_012202046.1, WP_012202047.1, WP_012207431.1, WP_012205528.1, WP_012203714.1, WP_043783714.1

Subsystem: Tyrosine metabolism